Pathway: Biosynthesis of cofactors - Adelges cooleyi (spruce gall adelgid)
KEGG pathway acoo01240
Organism: Adelges cooleyi (spruce gall adelgid) (Eukaryotes > Animals > Insects > other Insecta)
Genes are placed on KEGG's reference pathway by orthology. The organism may not use every step.
Class: Pathway map

[Heme biosynthesis, animals and fungi, glycine => heme (module M00868, complete in this genome)]
Step 1: Glycine => 5-Aminolevulinate. Succinyl-CoA + Glycine <=> 5-Aminolevulinate + CoA + CO2 (R00830, EC 2.3.1.37). Catalysed by 5-aminolevulinate synthase: Alas (126836850).
Step 2: 5-Aminolevulinate => Porphobilinogen. 2 5-Aminolevulinate <=> Porphobilinogen + 2 H2O (R00036, EC 4.2.1.24). Catalysed by porphobilinogen synthase: 126833966.
Step 3: Porphobilinogen => Hydroxymethylbilane. 4 Porphobilinogen + H2O <=> Hydroxymethylbilane + 4 Ammonia (R00084, EC 2.5.1.61). Catalysed by hydroxymethylbilane synthase: l(3)02640 (126832748).
Step 4: Hydroxymethylbilane => Uroporphyrinogen III. Hydroxymethylbilane <=> Uroporphyrinogen III + H2O (R03165, EC 4.2.1.75). Catalysed by uroporphyrinogen-III synthase: 126843779.
Step 5: Uroporphyrinogen III => Coproporphyrinogen III. Uroporphyrinogen III <=> Coproporphyrinogen III + 4 CO2 (R03197, EC 4.1.1.37). Catalysed by uroporphyrinogen decarboxylase: Urod (126840482).
Step 6: Coproporphyrinogen III => Protoporphyrinogen IX. Coproporphyrinogen III + Oxygen <=> Protoporphyrinogen IX + 2 CO2 + 2 H2O (R03220, EC 1.3.3.3). Catalysed by coproporphyrinogen III oxidase: Coprox (126846252).
Step 7: Protoporphyrinogen IX => Protoporphyrin. Protoporphyrinogen IX + 3 Oxygen <=> Protoporphyrin + 3 Hydrogen peroxide (R03222, EC 1.3.3.4). Catalysed by protoporphyrinogen/coproporphyrinogen III oxidase: Ppox (126844541).
Step 8: Protoporphyrin => Heme. Protoporphyrin + Fe2+ <=> Heme + 2 H+ (R00310, EC 4.98.1.1). Catalysed by protoporphyrin/coproporphyrin ferrochelatase: FeCH (126833193).

[Ubiquinone biosynthesis, eukaryotes, 4-hydroxybenzoate + polyprenyl-PP => ubiquinone (module M00128, complete in this genome)]
Step 1: 4-Hydroxybenzoate + all-trans-Polyprenyl diphosphate => 4-Hydroxy-3-polyprenylbenzoate. all-trans-Polyprenyl diphosphate + 4-Hydroxybenzoate <=> 4-Hydroxy-3-polyprenylbenzoate + Diphosphate (R05000, EC 2.5.1.39). Catalysed by 4-hydroxybenzoate polyprenyltransferase: Coq2 (126846282).
Step 2: 4-Hydroxy-3-polyprenylbenzoate => 3,4-Dihydroxy-5-polyprenylbenzoate. 4-Hydroxy-3-polyprenylbenzoate + 2 Reduced [2Fe-2S] ferredoxin + Oxygen + 2 H+ <=> 3,4-Dihydroxy-5-polyprenylbenzoate + 2 Oxidized [2Fe-2S] ferredoxin + H2O (R08770, EC 1.14.15.45). Catalysed by 4-hydroxy-3-polyprenylbenzoate 5-hydroxylase / 2-methoxy-6-polyprenylphenol 4-hydroxylase: Coq6 (126834076).
Step 3: 3,4-Dihydroxy-5-polyprenylbenzoate => 3-Methoxy-4-hydroxy-5-polyprenylbenzoate. 3,4-Dihydroxy-5-polyprenylbenzoate + S-Adenosyl-L-methionine <=> 3-Methoxy-4-hydroxy-5-polyprenylbenzoate + S-Adenosyl-L-homocysteine (R08771, EC 2.1.1.114). Catalysed by polyprenyldihydroxybenzoate methyltransferase / 3-demethylubiquinol 3-O-methyltransferase: Coq3 (126834190).
Step 4: 3-Methoxy-4-hydroxy-5-polyprenylbenzoate => 2-Polyprenyl-6-methoxyphenol. 3-Methoxy-4-hydroxy-5-polyprenylbenzoate <=> 2-Polyprenyl-6-methoxyphenol + CO2 (R08772, EC 4.1.1.130). Catalysed by 4-hydroxy-3-methoxy-5-polyprenylbenzoate decarboxylase: Coq4 (126840448).
Step 5: 2-Polyprenyl-6-methoxyphenol => 2-Methoxy-6-all-trans-polyprenyl-1,4-benzoquinol. 2-Polyprenyl-6-methoxyphenol + 2 Reduced [2Fe-2S] ferredoxin + Oxygen + 2 H+ <=> 2-Methoxy-6-all-trans-polyprenyl-1,4-benzoquinol + 2 Oxidized [2Fe-2S] ferredoxin + H2O (R13426, EC 1.14.15.46). Catalysed by 4-hydroxy-3-polyprenylbenzoate 5-hydroxylase / 2-methoxy-6-polyprenylphenol 4-hydroxylase: Coq6.
Step 6: 2-Methoxy-6-all-trans-polyprenyl-1,4-benzoquinol => 5-Methoxy-2-methyl-3-(all-trans-polyprenyl)benzene-1,4-diol. S-Adenosyl-L-methionine + 2-Methoxy-6-all-trans-polyprenyl-1,4-benzoquinol <=> S-Adenosyl-L-homocysteine + 5-Methoxy-2-methyl-3-(all-trans-polyprenyl)benzene-1,4-diol (R09737, EC 2.1.1.201). Catalysed by 2-methoxy-6-polyprenyl-1,4-benzoquinol methylase: Coq5 (126846713).
Step 7: 5-Methoxy-2-methyl-3-(all-trans-polyprenyl)benzene-1,4-diol => 2-Polyprenyl-3-methyl-6-methoxy-1,4-benzoquinone. Reaction R13456. No gene is listed for this step.
Step 8: 2-Polyprenyl-3-methyl-6-methoxy-1,4-benzoquinone => 2-Polyprenyl-3-methyl-5-hydroxy-6-methoxy-1,4-benzoquinone. 2-Polyprenyl-3-methyl-6-methoxy-1,4-benzoquinone + NADH + Oxygen <=> 2-Polyprenyl-3-methyl-5-hydroxy-6-methoxy-1,4-benzoquinone + NAD+ + H2O (R13408, EC 1.14.13.253). Catalysed by 3-demethoxyubiquinone 3-hydroxylase (NADH): Coq7 (126836148).
Step 9: 2-Polyprenyl-3-methyl-5-hydroxy-6-methoxy-1,4-benzoquinone => Ubiquinone. 2-Polyprenyl-3-methyl-5-hydroxy-6-methoxy-1,4-benzoquinone + S-Adenosyl-L-methionine <=> Ubiquinone + S-Adenosyl-L-homocysteine (R08781, EC 2.1.1.64). Catalysed by polyprenyldihydroxybenzoate methyltransferase / 3-demethylubiquinol 3-O-methyltransferase: Coq3.

[Adenine ribonucleotide biosynthesis, IMP => ADP,ATP (module M00049, complete in this genome)]
Step 1: IMP => N6-(1,2-Dicarboxyethyl)-AMP. GTP + IMP + L-Aspartate <=> GDP + Orthophosphate + N6-(1,2-Dicarboxyethyl)-AMP (R01135, EC 6.3.4.4). Catalysed by adenylosuccinate synthase: Adss (126847731).
Step 2: N6-(1,2-Dicarboxyethyl)-AMP => AMP. N6-(1,2-Dicarboxyethyl)-AMP <=> Fumarate + AMP (R01083, EC 4.3.2.2). Catalysed by adenylosuccinate lyase: Adsl (126835311).
Step 3: AMP => ADP. ATP + AMP <=> 2 ADP (R00127, EC 2.7.4.3). Catalysed by adenylate kinase: 126842880, Ak1 (126844756), Ak2 (126845686); adenylate kinase: Ak6 (126839138). Alternatively: Nucleoside triphosphate + AMP <=> NDP + ADP (R00333, EC 2.7.4.10). Catalysed by nucleoside-triphosphate--adenylate kinase: Ak3 (126843686).
Step 4: ADP => ATP. ATP + NDP <=> ADP + Nucleoside triphosphate (R00331, EC 2.7.4.6). Catalysed by nucleoside-diphosphate kinase: 126835341, 126835343, 126835344, 126835345, 126835448, 126837688.

[Pyrimidine ribonucleotide biosynthesis, UMP => UDP/UTP,CDP/CTP (module M00052, complete in this genome)]
Step 1: UMP <=> UDP. ATP + UMP <=> ADP + UDP (R00158, EC 2.7.4.14). Catalysed by UMP-CMP kinase: Dak1 (126835574).
Step 2: UDP <=> UTP. ATP + UDP <=> ADP + UTP (R00156, EC 2.7.4.6). Catalysed by nucleoside-diphosphate kinase: 126835341, 126835343, 126835344, 126835345, 126835448, 126837688.
Step 3: UTP => CTP. ATP + UTP + Ammonia <=> ADP + Orthophosphate + CTP (R00571, EC 6.3.4.2). Catalysed by CTP synthase: Ctps (126847446). Alternatively: ATP + UTP + L-Glutamine + H2O <=> ADP + Orthophosphate + CTP + L-Glutamate (R00573, EC 6.3.4.2). Catalysed by CTP synthase: Ctps.
Step 4: CTP <=> CDP. ATP + CDP <=> ADP + CTP (R00570, EC 2.7.4.6). Catalysed by nucleoside-diphosphate kinase: 126835341, 126835343, 126835344, 126835345, 126835448, 126837688.

[C1-unit interconversion, eukaryotes (module M00141, complete in this genome)]
Step 1: Tetrahydrofolate => 5,10-Methylenetetrahydrofolate. 5,10-Methylenetetrahydrofolate + Glycine + H2O <=> Tetrahydrofolate + L-Serine (R00945, EC 2.1.2.1). Catalysed by glycine hydroxymethyltransferase: Shmt (126844105).
Step 2: 5,10-Methylenetetrahydrofolate <=> 5,10-Methenyltetrahydrofolate. 5,10-Methylenetetrahydrofolate + NADP+ <=> 5,10-Methenyltetrahydrofolate + NADPH (R01220, EC 1.5.1.5). Catalysed by methylenetetrahydrofolate dehydrogenase (NADP+) / methenyltetrahydrofolate cyclohydrolase / formyltetrahydrofolate synthetase: pug (126847470). Alternatively: 5,10-Methylenetetrahydrofolate + NAD+ <=> 5,10-Methenyltetrahydrofolate + NADH (R01218, EC 1.5.1.15). Catalysed by methylenetetrahydrofolate dehydrogenase(NAD+) / 5,10-methenyltetrahydrofolate cyclohydrolase: Nmdmc (126836266).
Step 3: 5,10-Methenyltetrahydrofolate <=> 10-Formyltetrahydrofolate. 5,10-Methenyltetrahydrofolate + H2O <=> 10-Formyltetrahydrofolate + H+ (R01655, EC 3.5.4.9). Catalysed by methylenetetrahydrofolate dehydrogenase (NADP+) / methenyltetrahydrofolate cyclohydrolase / formyltetrahydrofolate synthetase: pug; methylenetetrahydrofolate dehydrogenase(NAD+) / 5,10-methenyltetrahydrofolate cyclohydrolase: Nmdmc.
Step 4: 10-Formyltetrahydrofolate => Tetrahydrofolate. Tetrahydrofolate + Formate + ATP <=> ADP + Orthophosphate + 10-Formyltetrahydrofolate (R00943, EC 6.3.4.3). Catalysed by methylenetetrahydrofolate dehydrogenase (NADP+) / methenyltetrahydrofolate cyclohydrolase / formyltetrahydrofolate synthetase: pug.

[Coenzyme A biosynthesis, pantothenate => CoA (module M00120, complete in this genome)]
Step 1: Pantothenate => D-4'-Phosphopantothenate. ATP + Pantothenate <=> ADP + D-4'-Phosphopantothenate (R03018, EC 2.7.1.33). Catalysed by type II pantothenate kinase: 126841431, 126847648, 126847682.
Step 2: D-4'-Phosphopantothenate => (R)-4'-Phosphopantothenoyl-L-cysteine. ATP + D-4'-Phosphopantothenate + L-Cysteine <=> AMP + Diphosphate + (R)-4'-Phosphopantothenoyl-L-cysteine (R04230, EC 6.3.2.51). Catalysed by phosphopantothenate---cysteine ligase (ATP): Ppcs (126841107).
Step 3: (R)-4'-Phosphopantothenoyl-L-cysteine => Pantetheine 4'-phosphate. (R)-4'-Phosphopantothenoyl-L-cysteine <=> Pantetheine 4'-phosphate + CO2 (R03269, EC 4.1.1.36). Catalysed by phosphopantothenoylcysteine decarboxylase: Ppcdc (126833165).
Step 4: Pantetheine 4'-phosphate => Dephospho-CoA. ATP + Pantetheine 4'-phosphate <=> Diphosphate + Dephospho-CoA (R03035, EC 2.7.7.3). Catalysed by phosphopantetheine adenylyltransferase / dephospho-CoA kinase: 126844396.
Step 5: Dephospho-CoA => CoA. ATP + Dephospho-CoA <=> ADP + CoA (R00130, EC 2.7.1.24). Catalysed by phosphopantetheine adenylyltransferase / dephospho-CoA kinase: 126844396.

[Glutathione biosynthesis, glutamate => glutathione (module M00118, complete in this genome)]
Step 1: L-Glutamate => gamma-L-Glutamyl-L-cysteine. ATP + L-Glutamate + L-Cysteine <=> ADP + Orthophosphate + gamma-L-Glutamyl-L-cysteine (R00894, EC 6.3.2.2). Catalysed by glutamate---cysteine ligase catalytic subunit: Gclc (126840648); glutamate---cysteine ligase regulatory subunit: Gclm (126845895).
Step 2: gamma-L-Glutamyl-L-cysteine => Glutathione. ATP + gamma-L-Glutamyl-L-cysteine + Glycine <=> ADP + Orthophosphate + Glutathione (R00497, EC 6.3.2.3). Catalysed by glutathione synthase: 126840407.

[Ascorbate biosynthesis, animals, glucose-1P => ascorbate (module M00129, partly present)]
Step 1: D-Glucose 1-phosphate => UDP-glucose. UTP + D-Glucose 1-phosphate <=> Diphosphate + UDP-glucose (R00289, EC 2.7.7.9). Catalysed by UTP--glucose-1-phosphate uridylyltransferase: UGP (126833951), 126839768.
Step 2: UDP-glucose => UDP-glucuronate. UDP-glucose + H2O + 2 NAD+ <=> UDP-glucuronate + 2 NADH + 2 H+ (R00286, EC 1.1.1.22). Catalysed by UDPglucose 6-dehydrogenase: sgl (126846499).
Step 3: UDP-glucuronate => beta-D-Glucuronoside. UDP-glucuronate + ROH <=> UDP + beta-D-Glucuronoside (R01383, EC 2.4.1.17). Catalysed by glucuronosyltransferase: 126832861, 126832862, 126832863, 126832864, 126832913, 126834576, 126834745, 126835293, 126835305, 126835306, 126835711, 126835713, 126836114, 126836251, 126836435, 126837003, 126837341, 126837468, 126837470, 126837474, 126837476, 126839967, 126840675, 126840724, 126841045, 126841570, 126841571, 126841581, 126841582, 126841583, 126841585, 126841586, 126843889, 126845515, 126845733, 126845963, 126845964, 126846360, 126847566.
Step 4: beta-D-Glucuronoside => D-Glucuronate. H2O + beta-D-Glucuronoside <=> D-Glucuronate + Alcohol (R01478, EC 3.2.1.31). Catalysed by beta-glucuronidase: 126843560, 126847140.
Step 5: D-Glucuronate => L-Gulonate. L-Gulonate + NADP+ <=> D-Glucuronate + NADPH + H+ (R01481, EC 1.1.1.2). Catalysed by alcohol dehydrogenase (NADP+): 126833799.
Step 6: L-Gulonate => L-Gulono-1,4-lactone. L-Gulono-1,4-lactone + H2O <=> L-Gulonate (R02933, EC 3.1.1.17). Catalysed by gluconolactonase: 126838201.
Step 7: L-Gulono-1,4-lactone => Ascorbate. Reaction R03184 then R00647 or R10053. No gene is listed for this step.

[De novo pyrimidine biosynthesis, glutamine (+ PRPP) => UMP (module M00051, partly present)]
Step 1: L-Glutamine => Carbamoyl phosphate. 2 ATP + L-Glutamine + HCO3- + H2O <=> 2 ADP + Orthophosphate + L-Glutamate + Carbamoyl phosphate (R00575, EC 6.3.5.5). Catalysed by carbamoyl-phosphate synthase / aspartate carbamoyltransferase / dihydroorotase: rudimentary (126843043).
Step 2: Carbamoyl phosphate => N-Carbamoyl-L-aspartate. Carbamoyl phosphate + L-Aspartate <=> Orthophosphate + N-Carbamoyl-L-aspartate (R01397, EC 2.1.3.2). Catalysed by carbamoyl-phosphate synthase / aspartate carbamoyltransferase / dihydroorotase: rudimentary.
Step 3: N-Carbamoyl-L-aspartate => (S)-Dihydroorotate. (S)-Dihydroorotate + H2O <=> N-Carbamoyl-L-aspartate (R01993, EC 3.5.2.3). Catalysed by carbamoyl-phosphate synthase / aspartate carbamoyltransferase / dihydroorotase: rudimentary.
Step 4: (S)-Dihydroorotate => Orotate. (S)-Dihydroorotate + Quinone <=> Orotate + Hydroquinone (R01868, EC 1.3.5.2). Catalysed by dihydroorotate dehydrogenase: Dhod (126838374).
Step 5: Orotate + 5-Phospho-alpha-D-ribose 1-diphosphate => Orotidine 5'-phosphate. Orotidine 5'-phosphate + Diphosphate <=> Orotate + 5-Phospho-alpha-D-ribose 1-diphosphate (R01870, EC 2.4.2.10). Catalysed by uridine monophosphate synthetase: r-l (126836000).
Step 6: Orotidine 5'-phosphate => UMP. Orotidine 5'-phosphate <=> UMP + CO2 (R00965, EC 4.1.1.23). Catalysed by uridine monophosphate synthetase: r-l.

[Heme biosynthesis, bacteria, glutamyl-tRNA => coproporphyrin III => heme (module M00926, partly present)]
Step 1: L-Glutamyl-tRNA(Glu) => (S)-4-Amino-5-oxopentanoate. Reaction R04109. No gene is listed for this step.
Step 2: (S)-4-Amino-5-oxopentanoate => 5-Aminolevulinate. Reaction R02272. No gene is listed for this step.
Step 3: 5-Aminolevulinate => Porphobilinogen. Reaction R00036 (126833966), as in step 2 of module M00868.
Step 4: Porphobilinogen => Hydroxymethylbilane. Reaction R00084 (l(3)02640), as in step 3 of module M00868.
Step 5: Hydroxymethylbilane => Uroporphyrinogen III. Reaction R03165 (126843779), as in step 4 of module M00868.
Step 6: Uroporphyrinogen III => Coproporphyrinogen III. Reaction R03197 (Urod), as in step 5 of module M00868.
Step 7: Coproporphyrinogen III => Coproporphyrin III. Coproporphyrinogen III + 3 Oxygen <=> Coproporphyrin III + 3 Hydrogen peroxide (R04178, EC 1.3.3.15). Catalysed by protoporphyrinogen/coproporphyrinogen III oxidase: Ppox.
Step 8: Coproporphyrin III => Fe-coproporphyrin III. Fe-coproporphyrin III + 2 H+ <=> Coproporphyrin III + Fe2+ (R11329, EC 4.99.1.9). Catalysed by protoporphyrin/coproporphyrin ferrochelatase: FeCH.
Step 9: Fe-coproporphyrin III => Heme. Reaction R11522. No gene is listed for this step.

[NAD biosynthesis, tryptophan => quinolinate => NAD (module M00912, partly present)]
Step 1: L-Tryptophan => L-Formylkynurenine. L-Tryptophan + Oxygen <=> L-Formylkynurenine (R00678, EC 1.13.11.11). Catalysed by tryptophan 2,3-dioxygenase: vermilion (126841745).
Step 2: L-Formylkynurenine => L-Kynurenine. L-Formylkynurenine + H2O <=> Formate + L-Kynurenine (R01959, EC 3.5.1.9). Catalysed by arylformamidase: 126838402.
Step 3: L-Kynurenine => 3-Hydroxy-L-kynurenine. L-Kynurenine + Oxygen + NADPH + H+ <=> 3-Hydroxy-L-kynurenine + NADP+ + H2O (R01960, EC 1.14.13.9). Catalysed by kynurenine 3-monooxygenase: cn (126845911).
Step 4: 3-Hydroxy-L-kynurenine => 3-Hydroxyanthranilate. Reaction R02668. No gene is listed for this step.
Step 5: 3-Hydroxyanthranilate => 2-Amino-3-carboxymuconate semialdehyde. Reaction R02665. No gene is listed for this step.
Step 6: 2-Amino-3-carboxymuconate semialdehyde => Quinolinate. Quinolinate + H2O <=> 2-Amino-3-carboxymuconate semialdehyde (R04293). Non-enzymatic.
Step 7: Quinolinate => Nicotinate D-ribonucleotide. Reaction R03348. No gene is listed for this step.
Step 8: Nicotinate D-ribonucleotide => Deamino-NAD+. ATP + Nicotinate D-ribonucleotide <=> Diphosphate + Deamino-NAD+ (R03005, EC 2.7.7.1, 2.7.7.18). Catalysed by nicotinamide mononucleotide adenylyltransferase: Nmnat (126842853).
Step 9: Deamino-NAD+ => NAD+. ATP + Deamino-NAD+ + L-Glutamine + H2O <=> AMP + Diphosphate + NAD+ + L-Glutamate (R00257, EC 6.3.5.1). Catalysed by NAD+ synthase (glutamine-hydrolysing): Nadsyn (126839259).

[Lipoic acid biosynthesis, plants and bacteria, octanoyl-ACP => dihydrolipoyl-E2/H (module M00881, partly present)]
Step 1: Octanoyl-[acp] => [Lipoyl-carrier protein E2]-N6-octanoyl-L-lysine. Octanoyl-[acp] + Lipoyl-carrier protein E2 <=> [Lipoyl-carrier protein E2]-N6-octanoyl-L-lysine + Acyl-carrier protein (R12427, EC 2.3.1.181). Catalysed by lipoyltransferase 1: Lipt1 (126845698).
Step 2: [Lipoyl-carrier protein E2]-N6-octanoyl-L-lysine => Enzyme N6-(dihydrolipoyl)lysine. [Lipoyl-carrier protein E2]-N6-octanoyl-L-lysine + [Fe-S] cluster scaffold protein carrying a [4Fe-4S]2+ cluster + 2 S-Adenosyl-L-methionine + 2 Reduced [2Fe-2S] ferredoxin + 8 H+ <=> Enzyme N6-(dihydrolipoyl)lysine + [Fe-S] cluster scaffold protein + 2 Hydrogen sulfide + 4 Fe2+ + 2 L-Methionine + 2 5'-Deoxyadenosine + 2 Oxidized [2Fe-2S] ferredoxin (R12423, EC 2.8.1.8). Catalysed by lipoyl synthase: Las (126841038).
Step 3: From the substrate of step 1: Octanoyl-[acp] => [Glycine cleavage system H]-N6-octanoyl-L-lysine. Reaction R12428. No gene is listed for this step.
Step 4: [Glycine cleavage system H]-N6-octanoyl-L-lysine => Dihydrolipoylprotein. [Glycine cleavage system H]-N6-octanoyl-L-lysine + [Fe-S] cluster scaffold protein carrying a [4Fe-4S]2+ cluster + 2 S-Adenosyl-L-methionine + 2 Reduced [2Fe-2S] ferredoxin + 8 H+ <=> Dihydrolipoylprotein + [Fe-S] cluster scaffold protein + 2 Hydrogen sulfide + 4 Fe2+ + 2 L-Methionine + 2 5'-Deoxyadenosine + 2 Oxidized [2Fe-2S] ferredoxin (R12424, EC 2.8.1.8). Catalysed by lipoyl synthase: Las.

[Molybdenum cofactor biosynthesis, GTP => molybdenum cofactor (module M00880, partly present)]
Step 1: GTP => (8S)-3',8-Cyclo-7,8-dihydroguanosine 5'-triphosphate. GTP + S-Adenosyl-L-methionine + Reduced acceptor <=> (8S)-3',8-Cyclo-7,8-dihydroguanosine 5'-triphosphate + 5'-Deoxyadenosine + L-Methionine + Acceptor (R09394, EC 4.1.99.22). Catalysed by GTP 3',8-cyclase / cyclic pyranopterin monophosphate synthase: Mocs1 (126844522).
Step 2: (8S)-3',8-Cyclo-7,8-dihydroguanosine 5'-triphosphate => Precursor Z. (8S)-3',8-Cyclo-7,8-dihydroguanosine 5'-triphosphate + H2O <=> Precursor Z + Diphosphate (R11372, EC 4.6.1.17). Catalysed by GTP 3',8-cyclase / cyclic pyranopterin monophosphate synthase: Mocs1.
Step 3: Precursor Z => Molybdopterin. Precursor Z + 2 Thiocarboxy-[sulfur-carrier protein] <=> Molybdopterin + 2 Sulfur-carrier protein (R09395, EC 2.8.1.12). Catalysed by molybdopterin synthase catalytic subunit: Mocs2B (126833568).
Step 4: Molybdopterin => Adenylated molybdopterin. Reaction R09726. No gene is listed for this step.
Step 5: Adenylated molybdopterin => Molybdoenzyme molybdenum cofactor. Reaction R09735. No gene is listed for this step.

[Further reactions]
* L-Glutamate => L-Glutamyl-tRNA(Glu). tRNA(Glu) + L-Glutamate + ATP <=> L-Glutamyl-tRNA(Glu) + Diphosphate + AMP (R05578, EC 6.1.1.17). Catalysed by glutamyl-tRNA synthetase: GluRS-m (126833896); bifunctional glutamyl/prolyl-tRNA synthetase: 126841529.
* Malonyl-[acp] methyl ester => 3-Ketoglutaryl-[acp] methyl ester. Malonyl-[acp] methyl ester + Malonyl-[acyl-carrier protein] <=> 3-Ketoglutaryl-[acp] methyl ester + CO2 + Acyl-carrier protein (R10115, EC 2.3.1.179). Catalysed by 3-oxoacyl-[acyl-carrier-protein] synthase II: 126843012.
* Glutaryl-[acp] methyl ester => 3-Ketopimeloyl-[acp] methyl ester. Glutaryl-[acp] methyl ester + Malonyl-[acyl-carrier protein] <=> 3-Ketopimeloyl-[acp] methyl ester + CO2 + Acyl-carrier protein (R10119, EC 2.3.1.179). Catalysed by 3-oxoacyl-[acyl-carrier-protein] synthase II: 126843012.
* Riboflavin => FMN. ATP + Riboflavin <=> ADP + FMN (R00549, EC 2.7.1.26). Catalysed by riboflavin kinase: Rfk (126844156).
* 5-Methoxy-2-methyl-3-(all-trans-polyprenyl)benzene-1,4-diol => 3-Demethylubiquinol. 5-Methoxy-2-methyl-3-(all-trans-polyprenyl)benzene-1,4-diol + Reduced acceptor + Oxygen <=> 3-Demethylubiquinol + Acceptor + H2O (R12067, EC 1.14.99.60). Catalysed by 3-demethoxyubiquinol 3-hydroxylase: Coq7.
* D-Fructose 6-phosphate => D-Mannose 6-phosphate. D-Mannose 6-phosphate <=> D-Fructose 6-phosphate (R00772, EC 5.3.1.8). Catalysed by mannose-6-phosphate isomerase: Mpi (126835032).
* D-Mannose 6-phosphate <=> D-Mannose 1-phosphate (R01818, EC 5.4.2.8). Catalysed by phosphomannomutase: Pmm2 (126840485).
* D-Mannose 1-phosphate => GDP-mannose. GTP + D-Mannose 1-phosphate <=> Diphosphate + GDP-mannose (R00885, EC 2.7.7.13). Catalysed by mannose-1-phosphate guanylyltransferase: Gmppa (126836449), Gmppb (126841339).
* Dihydropteroate => Dihydrofolate. ATP + Dihydropteroate + L-Glutamate <=> ADP + Orthophosphate + Dihydrofolate (R02237, EC 6.3.2.17). Catalysed by folylpolyglutamate synthase: Fpgs1 (126846232).
* Dihydrofolate <=> Tetrahydrofolate. Tetrahydrofolate + NAD+ <=> Dihydrofolate + NADH + H+ (R00936, EC 1.5.1.3). Catalysed by dihydrofolate reductase: Dhfr (126835612).
* Dihydrofolate <=> Tetrahydrofolate. Tetrahydrofolate + NADP+ <=> Dihydrofolate + NADPH + H+ (R00939, EC 1.5.1.3). Catalysed by dihydrofolate reductase: Dhfr.
* 2-Oxo-3-hydroxy-4-phosphobutanoate <=> O-Phospho-4-hydroxy-L-threonine. O-Phospho-4-hydroxy-L-threonine + 2-Oxoglutarate <=> 2-Oxo-3-hydroxy-4-phosphobutanoate + L-Glutamate (R05085, EC 2.6.1.52). Catalysed by phosphoserine aminotransferase: 126832929.
* Pyridoxine phosphate => Pyridoxal phosphate. Pyridoxine phosphate + Oxygen <=> Hydrogen peroxide + Pyridoxal phosphate (R00278, EC 1.4.3.5). Catalysed by pyridoxamine 5'-phosphate oxidase: 126836433.
* Thiamin monophosphate => Thiamine. Thiamin monophosphate + H2O <=> Thiamine + Orthophosphate (R02135, EC 3.1.3.1). Catalysed by alkaline phosphatase: 126836155, 126840219, 126840222, 126840223, 126840224, 126840225, 126840226, 126840955, 126841812.
* Thiamine => Thiamin diphosphate. ATP + Thiamine <=> AMP + Thiamin diphosphate (R00619, EC 2.7.6.2). Catalysed by thiamine pyrophosphokinase: 126834313.
* L-Valine <=> 3-Methyl-2-oxobutanoic acid. L-Valine + 2-Oxoglutarate <=> 3-Methyl-2-oxobutanoic acid + L-Glutamate (R01214, EC 2.6.1.42). Catalysed by branched-chain amino acid aminotransferase: Bcat (126846754).
* 3-Aminopropanal => beta-Alanine. 3-Aminopropanal + NAD+ + H2O <=> beta-Alanine + NADH + H+ (R00904, EC 1.2.1.3). Catalysed by aldehyde dehydrogenase (NAD+): 126838004, 126843424, 126843425.
* Dihydrolipoylprotein => Enzyme N6-(dihydrolipoyl)lysine. Dihydrolipoylprotein + Lipoyl-carrier protein E2 <=> Glycine cleavage system H + Enzyme N6-(dihydrolipoyl)lysine (R12432, EC 2.3.1.204). Catalysed by lipoyltransferase 1: Lipt1.
* 7,8-Dihydroneopterin 3'-triphosphate => 7,8-Dihydroneopterin. 7,8-Dihydroneopterin 3'-triphosphate + 3 H2O <=> 7,8-Dihydroneopterin + 3 Orthophosphate (R04620, EC 3.1.3.1). Catalysed by alkaline phosphatase: 126836155, 126840219, 126840222, 126840223, 126840224, 126840225, 126840226, 126840955, 126841812.
* Phylloquinol => Vitamin K1 epoxide. Gla protein + Vitamin K1 epoxide + H2O <=> Gla protein precursor + Phylloquinol + CO2 + Oxygen (R05144, EC 4.1.1.90). Catalysed by vitamin K-dependent gamma-carboxylase: 126840504.
* Vitamin K1 epoxide => Phylloquinone. Phylloquinone + Oxidized dithiothreitol + H2O <=> Vitamin K1 epoxide + Dithiothreitol (R03511, EC 1.17.4.4). Catalysed by vitamin-K-epoxide reductase (warfarin-sensitive): Vkor (126840747).
* Heme => Heme O. Heme + H2O + trans,trans-Farnesyl diphosphate <=> Heme O + Diphosphate (R07411, EC 2.5.1.141). Catalysed by heme o synthase: 126836568, 126840196.
* GTP => 7,8-Dihydroneopterin 3'-triphosphate. GTP + H2O <=> 7,8-Dihydroneopterin 3'-triphosphate + Formate (R00424, EC 3.5.4.16). Catalysed by GTP cyclohydrolase IA: Pu (126844246).
* 7,8-Dihydroneopterin 3'-triphosphate => 6-Pyruvoyltetrahydropterin. 7,8-Dihydroneopterin 3'-triphosphate <=> 6-Pyruvoyltetrahydropterin + Triphosphate (R04286, EC 4.2.3.12). Catalysed by 6-pyruvoyltetrahydropterin/6-carboxytetrahydropterin synthase: purple (126835529).
* 6-Pyruvoyltetrahydropterin => Tetrahydrobiopterin. Tetrahydrobiopterin + 2 NADP+ <=> 6-Pyruvoyltetrahydropterin + 2 NADPH + 2 H+ (R08208, EC 1.1.1.153). Catalysed by sepiapterin reductase: 126838207.
* Menaquinol => 2,3-Epoxymenaquinone. 2,3-Epoxymenaquinone + Gla protein + H2O <=> Menaquinol + Gla protein precursor + CO2 + Oxygen (R09991, EC 4.1.1.90). Catalysed by vitamin K-dependent gamma-carboxylase: 126840504.
* 2,3-Epoxymenaquinone => Menaquinone. 2,3-Epoxymenaquinone + Dithiothreitol <=> Menaquinone + Oxidized dithiothreitol + H2O (R09992, EC 1.17.4.4). Catalysed by vitamin-K-epoxide reductase (warfarin-sensitive): Vkor.
* NAD+ => NADP+. ATP + NAD+ <=> ADP + NADP+ (R00104, EC 2.7.1.23). Catalysed by NAD+ kinase: 126833536, 126835826, Nadk2 (126837865), 126837940.
* Dihydrofolate <=> Folate. Dihydrofolate + NAD+ <=> Folate + NADH + H+ (R02235, EC 1.5.1.3). Catalysed by dihydrofolate reductase: Dhfr.
* Folate => Tetrahydrofolate. Tetrahydrofolate + 2 NAD+ <=> Folate + 2 NADH + 2 H+ (R00937, EC 1.5.1.3). Catalysed by dihydrofolate reductase: Dhfr.
* Tetrahydrofolate <=> THF-L-glutamate. ATP + Tetrahydrofolate + L-Glutamate <=> ADP + Orthophosphate + THF-L-glutamate (R00942, EC 6.3.2.17). Catalysed by folylpolyglutamate synthase: Fpgs1.
* Folate => Tetrahydrofolate. Tetrahydrofolate + 2 NADP+ <=> Folate + 2 NADPH + 2 H+ (R00940, EC 1.5.1.3). Catalysed by dihydrofolate reductase: Dhfr.
* Dihydrofolate <=> Folate. Dihydrofolate + NADP+ <=> Folate + NADPH + H+ (R02236, EC 1.5.1.3). Catalysed by dihydrofolate reductase: Dhfr.
* Enzyme N6-(dihydrolipoyl)lysine <=> Enzyme N6-(lipoyl)lysine. Enzyme N6-(dihydrolipoyl)lysine + NAD+ <=> Enzyme N6-(lipoyl)lysine + NADH + H+ (R07618, EC 1.8.1.4). Catalysed by dihydrolipoyl dehydrogenase: 126839212.
* Pyridoxal <=> Pyridoxal phosphate. Pyridoxal phosphate + H2O <=> Pyridoxal + Orthophosphate (R00173, EC 3.1.3.74). Catalysed by pyridoxal phosphate phosphatase PHOSPHO2: 126839008.
* Pyridoxal <=> Pyridoxal phosphate. ATP + Pyridoxal <=> ADP + Pyridoxal phosphate (R00174, EC 2.7.1.35). Catalysed by pyridoxine kinase: 126836562, 126840421.
* L-Methionine => S-Adenosyl-L-methionine. Orthophosphate + Diphosphate + S-Adenosyl-L-methionine <=> ATP + L-Methionine + H2O (R00177, EC 2.5.1.6). Catalysed by S-adenosylmethionine synthetase: 126833519, Sam-S (126843760).
* Nicotinate => Nicotinate D-ribonucleotide. Nicotinate D-ribonucleotide + Diphosphate + ADP + Orthophosphate <=> Nicotinate + 5-Phospho-alpha-D-ribose 1-diphosphate + ATP + H2O + H+ (R01724, EC 6.3.4.21). Catalysed by nicotinate phosphoribosyltransferase: Naprt (126845786).
* Pyridoxine <=> Pyridoxine phosphate. ATP + Pyridoxine <=> ADP + Pyridoxine phosphate (R01909, EC 2.7.1.35). Catalysed by pyridoxine kinase: 126836562, 126840421.
* Pyridoxine <=> Pyridoxine phosphate. Pyridoxine + Orthophosphate <=> Pyridoxine phosphate + H2O (R01911, EC 3.1.3.74). Catalysed by pyridoxal phosphate phosphatase PHOSPHO2: 126839008.
* Retinol <=> Retinal. Retinol + NAD+ <=> Retinal + NADH + H+ (R02124, EC 1.1.1.105). Catalysed by all-trans-retinol dehydrogenase (NAD+): 126835839, 126845898.
* L-Cysteine => [Enzyme]-S-sulfanylcysteine. [Enzyme]-cysteine + L-Cysteine <=> [Enzyme]-S-sulfanylcysteine + L-Alanine (R07460, EC 2.8.1.7). Catalysed by cysteine desulfurase: Nfs1 (126843286).
* Retinol <=> Retinal. Retinol + NADP+ <=> Retinal + NADPH + H+ (R08379, EC 1.1.1.300). Catalysed by retinol dehydrogenase 12: 126842839, 126843569, 126845643; retinol dehydrogenase 13: 126840634.
* 7,8-Dihydrobiopterin => Tetrahydrobiopterin. Tetrahydrobiopterin + NADP+ <=> 7,8-Dihydrobiopterin + NADPH + H+ (R11765, EC 1.5.1.3). Catalysed by dihydrofolate reductase: Dhfr.
* THF-polyglutamate <=> THF-polyglutamate. ATP + THF-polyglutamate(n) + L-Glutamate <=> ADP + Orthophosphate + THF-polyglutamate(n+1) (R04241, EC 6.3.2.17). Catalysed by folylpolyglutamate synthase: Fpgs1.
* THF-polyglutamate => Tetrahydrofolate. THF-polyglutamate + (n-1) H2O <=> Tetrahydrofolate + (n-1) L-Glutamate (R04242, EC 3.4.19.9). Catalysed by gamma-glutamyl hydrolase: 126833724, 126834006.

[Modules complete in this genome]
* Ubiquinone biosynthesis, eukaryotes, 4-hydroxybenzoate + polyprenyl-PP => ubiquinone (M00128)
* Adenine ribonucleotide biosynthesis, IMP => ADP,ATP (M00049)
* Pyrimidine ribonucleotide biosynthesis, UMP => UDP/UTP,CDP/CTP (M00052)
* C1-unit interconversion, eukaryotes (M00141)
* Glutathione biosynthesis, glutamate => glutathione (M00118)
* Coenzyme A biosynthesis, pantothenate => CoA (M00120)
* Heme biosynthesis, animals and fungi, glycine => heme (M00868)
* Tetrahydrobiopterin biosynthesis, GTP => BH4 (M00842)
